Path2Models BMID000000141998: Histidine metabolism
Organism: Drosophila melanogaster
20 reactions and 9 genes.
The model assigns no subsystems; reactions are grouped by the KEGG pathway of their KEGG reaction, so a group may be only a fragment of its pathway. Arrows are two-way because the pipeline did not curate directions.

reaction | equation | compartment | EC | gene rule | PMID
MNXR3788_i: Nalpha-(beta-alanyl)-L-histidine hydrolase | carnosine zwitterion + H2O <-> L-histidine zwitterion + beta-alanine zwitterion | intracellular | 3.4.13.18, 3.4.13.20, 3.4.13.3 | Cndp2 | -
MNXR2964_i: L-histidine carboxy-lyase (histamine-forming) | H(+) + L-histidine zwitterion <-> CO(2) + histaminium | intracellular | 4.1.1.22, 4.1.1.28 | Ddc or Hdc or MetaCyc_FBGN0005619_MONOMER | -
MNXR2965_i: 1H-Imidazole-4-ethanamine:oxygen oxidoreductase (deaminating) (copper-containing) | H2O + dioxygen + histaminium <-> NH4(+) + imidazole-4-acetaldehyde + hydrogen peroxide | intracellular | 1.4.3.22, 1.4.3.6 | - | -
MNXR3098_i: Imidazole acetaldehyde:NAD+ oxidoreductase | 2 H(+) + NADH(2-) + imidazole-4-acetate <-> imidazole-4-acetaldehyde + H2O + NAD(+) | intracellular | 1.2.1.3 | CG31075 or Aldh or Aldh7A1 | -
MNXR55686_i: 3-Methylimidazole acetaldehyde:NAD+ oxidoreductase | H2O + 1-methylimidazole-4-acetaldehyde + NAD(+) <-> H(+) + H(+) + NADH(2-) + 3-Methylimidazoleacetic acid | intracellular | 1.2.1.5 | Aldh-III | -
MNXR58251_i: L-Histidinol:NAD+ oxidoreductase | H(+) + NADH(2-) + L-histidinal <-> L-histidinol(1+) + NAD(+) | intracellular | 1.1.1.23 | - | -
MNXR2969_i: L-Histidinol-phosphate phosphohydrolase | L-histidinol(1+) + phosphate <-> L-histidinol phosphate(1-) + H2O | intracellular | 3.1.3.15 | - | -
MNXR31722_i: 5-Amino-2-oxopentanoate:2-oxoglutarate aminotransferase | 3-(imidazol-4-yl)-2-oxopropyl phosphate(2-) + L-glutamate <-> L-histidinol phosphate(1-) + 2-oxoglutarate | intracellular | 2.6.1.9 | - | -
MNXR59227_i: L-histidinal:NAD+ oxidoreductase | H2O + L-histidinal + NAD(+) <-> 2 H(+) + NADH(2-) + L-histidine zwitterion | intracellular | 1.1.1.23 | - | -
MNXR790_i: S-adenosyl-L-methionine:L-histidine N-methyltransferase | H(+) + S-adenosyl-L-homocysteine + N(pros)-methyl-L-histidine <-> L-histidine zwitterion + S-adenosyl-L-methionine | intracellular | 2.1.1.- | HemK1 | -
MNXR2963_i: L-histidine ammonia-lyase (urocanate-forming) | NH4(+) + trans-urocanate <-> L-histidine zwitterion | intracellular | 4.3.1.3 | - | -
MNXR56038_i: 4,5-Dihydro-4-oxo-5-imidazolepropanoate hydro-lyase | H(+) + 4-Imidazolone-5-propanoate <-> H(+) + H2O + trans-urocanate | intracellular | 4.2.1.49 | - | -
MNXR4424_i: 1-(5-phospho-D-ribosyl)-AMP 1,6-hydrolase | 1-(5-phospho-D-ribosyl)-5-[(5-phospho-D-ribosylamino)methylideneamino]imidazole-4-carboxamide(4-) <-> 1-(5-phosphoribosyl)-5'-AMP + H2O | intracellular | 3.5.4.19 | - | -
MNXR4426_i: Phosphoribosyl-ATP pyrophosphohydrolase | H(+) + diphosphate(3-) + 1-(5-phosphoribosyl)-5'-AMP <-> 1-(5-phospho-D-ribosyl)-ATP + H2O | intracellular | 3.6.1.31 | - | -
MNXR55088_i: 1-(5-phospho-D-ribosyl)-ATP:diphosphate phospho-alpha-D-ribosyl-transferase | ATP + 5-phosphoribosyl diphosphate <-> diphosphate(3-) + 1-(5-phospho-D-ribosyl)-ATP | intracellular | 2.4.2.17 | - | -
MNXR55662_i: 4-imidazolone-5-propanoate amidohydrolase | H(+) + H2O + 4-Imidazolone-5-propanoate <-> H(+) + N-formimidoyl-L-glutamate(1-) | intracellular | 3.5.2.7 | - | -
MNXR32839_i: 5-Formiminotetrahydrofolate:L-glutamate N-formiminotransferase | L-glutamate + 5-formimidoyltetrahydrofolate(2-) <-> N-formimidoyl-L-glutamate(1-) + (6S)-5,6,7,8-tetrahydrofolate | intracellular | 2.1.2.5, 4.3.1.4 | - | -
MNXR4439_i: N-(5'-Phospho-D-ribosylformimino)-5-amino-1- (5''-phospho-D-ribosyl)-4-imidazolecarboxamide ketol-isomerase | 1-(5-phospho-D-ribosyl)-5-[(5-phospho-D-ribosylamino)methylideneamino]imidazole-4-carboxamide(4-) <-> 5-[(5-phospho-1-deoxy-D-ribulos-1-ylimino)methylamino]-1-(5-phospho-D-ribosyl)imidazole-4-carboxamide | intracellular | 5.3.1.16 | - | -
MNXR31741_i: R04558 | H(+) + D-erythro-1-(imidazol-4-yl)glycerol 3-phosphate(2-) + 5-amino-1-(5-phospho-D-ribosyl)imidazole-4-carboxamide(2-) + L-glutamate <-> 5-[(5-phospho-1-deoxy-D-ribulos-1-ylimino)methylamino]-1-(5-phospho-D-ribosyl)imidazole-4-carboxamide + L-glutamine zwitterion | intracellular | 2.4.2.-, 4.1.3.- | - | -
MNXR3090_i: D-erythro-1-(Imidazol-4-yl)glycerol 3-phosphate hydro-lyase | 3-(imidazol-4-yl)-2-oxopropyl phosphate(2-) + H2O <-> D-erythro-1-(imidazol-4-yl)glycerol 3-phosphate(2-) | intracellular | 4.2.1.19 | - | -